One subsystem of bin_024 (David-Lee86/min-com-choc), a genome-scale metabolic model of an organism or community that the file does not name: 6 reactions and 11 genes.

reaction | equation | compartment | EC | gene rule | PMID
GTP 8,9-lyase (cyclic pyranopterin monophosphate-forming) | S-adenosyl-L-methionine + GTP + a reduced two electron carrier => (8S)-3',8-cyclo-7,8-dihydroguanosine 5'-triphosphate + L-methionine + 5'-deoxyadenosine + an oxidized electron carrier + H+ | cytosol | - | (bin_024_contig21_10871_11014_+) or (bin_024_contig21_11035_11301_+) or (bin_024_contig21_11291_11800_+) | -
RXN-17809 | (8S)-3',8-cyclo-7,8-dihydroguanosine 5'-triphosphate => cyclic pyranopterin phosphate + diphosphate | cytosol | - | bin_024_contig21_11819_12301_+ | -
MPT synthase | cyclic pyranopterin phosphate + 2 a thiocarboxylated + H2O => molybdopterin + 2 a small subunit of molybdopterin synthase + 4 H+ | cytosol | - | bin_024_contig21_13137_13679_+ | -
ATP:molybdopterin-synthase adenylyltransferase | a small subunit of molybdopterin synthase + ATP + H+ => a carboxy-adenylated + diphosphate | cytosol | - | bin_024_contig69_18069_18824_+ | -
Cnx5 (gene name) | a carboxy-adenylated + a [molybdopterin synthase sulfurtransferase]-S-sulfanyl-L-cysteine + a reduced two electron carrier => a thiocarboxylated + a [molybdopterin synthase sulfurtransferase]-L-cysteine + AMP + an oxidized electron carrier + H+ | cytosol | - | - | -
IscS | L-cysteine + a [molybdopterin synthase sulfurtransferase]-L-cysteine => L-alanine + a [molybdopterin synthase sulfurtransferase]-S-sulfanyl-L-cysteine | cytosol | - | (bin_024_contig93_9664_10905_+) or (bin_024_contig87_47296_48387_+) or (bin_024_contig87_48699_49496_+) or (bin_024_contig102_41715_42926_+) or (bin_024_contig87_49412_49789_+) | -

Subsystem: molybdopterin biosynthesis